Model Exported from COBRA Toolbox (emilpaulitz/PCM): MetaCyc:phytyl diphosphate biosynthesis
Organism: an organism or community that the file does not name
30 reactions and 10 genes.

- Nicotinamide adenine dinucleotide phosphate - reduced + 4 H+, proton + Geranylgeranyl_diphosphate + 15.0863 prot_O48741 → Nicotinamide adenine dinucleotide phosphate + Dihydrogeranylgeranyl diphosphate in the chloroplast. dihydrogeranylgeranyl-diphosphate:NADP+ oxidoreductase (EC 1.3.1.-), encoded by At1g03630. Imported from aragem model, gpr from Uniprot
- Nicotinamide adenine dinucleotide phosphate - reduced + H+, proton + Dihydrogeranylgeranyl diphosphate + 15.0863 prot_O48741 → Nicotinamide adenine dinucleotide phosphate + Tetrahydrogeranylgeranyl diphosphate in the chloroplast. tetrahydrogeranylgeranyl-diphosphate:NADP+ oxidoreductase (EC 1.3.1.-), encoded by At1g03630. Imported from aragem model, gpr from Uniprot
- Nicotinamide adenine dinucleotide phosphate - reduced + Tetrahydrogeranylgeranyl diphosphate + 15.0863 prot_O48741 → Nicotinamide adenine dinucleotide phosphate + 2 H+, proton + [PR010401] Phytyl_diphosphate in the chloroplast. phytyl-diphosphate:NADP+ oxidoreductase (EC 1.3.1.-), encoded by At1g03630. Imported from aragem model, gpr from Uniprot
- Nicotinamide adenine dinucleotide phosphate - reduced + 4 H+, proton + Geranylgeranyl_diphosphate + 14.3613 prot_Q42536 → Nicotinamide adenine dinucleotide phosphate + Dihydrogeranylgeranyl diphosphate in the chloroplast. dihydrogeranylgeranyl-diphosphate:NADP+ oxidoreductase (EC 1.3.1.-), encoded by At5g54190. Imported from aragem model, gpr from Uniprot
- Nicotinamide adenine dinucleotide phosphate - reduced + H+, proton + Dihydrogeranylgeranyl diphosphate + 14.3613 prot_Q42536 → Nicotinamide adenine dinucleotide phosphate + Tetrahydrogeranylgeranyl diphosphate in the chloroplast. tetrahydrogeranylgeranyl-diphosphate:NADP+ oxidoreductase (EC 1.3.1.-), encoded by At5g54190. Imported from aragem model, gpr from Uniprot
- Nicotinamide adenine dinucleotide phosphate - reduced + Tetrahydrogeranylgeranyl diphosphate + 14.3613 prot_Q42536 → Nicotinamide adenine dinucleotide phosphate + 2 H+, proton + [PR010401] Phytyl_diphosphate in the chloroplast. phytyl-diphosphate:NADP+ oxidoreductase (EC 1.3.1.-), encoded by At5g54190. Imported from aragem model, gpr from Uniprot
- Nicotinamide adenine dinucleotide phosphate - reduced + 4 H+, proton + Geranylgeranyl_diphosphate + 3.60375 prot_Q9LMR3 → Nicotinamide adenine dinucleotide phosphate + Dihydrogeranylgeranyl diphosphate in the chloroplast. dihydrogeranylgeranyl-diphosphate:NADP+ oxidoreductase (EC 1.3.1.-), encoded by At1g15710. Imported from aragem model, gpr from Uniprot
- Nicotinamide adenine dinucleotide phosphate - reduced + H+, proton + Dihydrogeranylgeranyl diphosphate + 3.60375 prot_Q9LMR3 → Nicotinamide adenine dinucleotide phosphate + Tetrahydrogeranylgeranyl diphosphate in the chloroplast. tetrahydrogeranylgeranyl-diphosphate:NADP+ oxidoreductase (EC 1.3.1.-), encoded by At1g15710. Imported from aragem model, gpr from Uniprot
- Nicotinamide adenine dinucleotide phosphate - reduced + Tetrahydrogeranylgeranyl diphosphate + 3.60375 prot_Q9LMR3 → Nicotinamide adenine dinucleotide phosphate + 2 H+, proton + [PR010401] Phytyl_diphosphate in the chloroplast. phytyl-diphosphate:NADP+ oxidoreductase (EC 1.3.1.-), encoded by At1g15710. Imported from aragem model, gpr from Uniprot
- Nicotinamide adenine dinucleotide phosphate - reduced + 4 H+, proton + Geranylgeranyl_diphosphate + 3.43906 prot_Q9ZUC1 → Nicotinamide adenine dinucleotide phosphate + Dihydrogeranylgeranyl diphosphate in the chloroplast. dihydrogeranylgeranyl-diphosphate:NADP+ oxidoreductase (EC 1.3.1.-), encoded by At1g23740. Imported from aragem model, gpr from Uniprot
- Nicotinamide adenine dinucleotide phosphate - reduced + H+, proton + Dihydrogeranylgeranyl diphosphate + 3.43906 prot_Q9ZUC1 → Nicotinamide adenine dinucleotide phosphate + Tetrahydrogeranylgeranyl diphosphate in the chloroplast. tetrahydrogeranylgeranyl-diphosphate:NADP+ oxidoreductase (EC 1.3.1.-), encoded by At1g23740. Imported from aragem model, gpr from Uniprot
- Nicotinamide adenine dinucleotide phosphate - reduced + Tetrahydrogeranylgeranyl diphosphate + 3.43906 prot_Q9ZUC1 → Nicotinamide adenine dinucleotide phosphate + 2 H+, proton + [PR010401] Phytyl_diphosphate in the chloroplast. phytyl-diphosphate:NADP+ oxidoreductase (EC 1.3.1.-), encoded by At1g23740. Imported from aragem model, gpr from Uniprot
- Nicotinamide adenine dinucleotide phosphate - reduced + 4 H+, proton + Geranylgeranyl_diphosphate + 0.344018 prot_Q9CA67 → Nicotinamide adenine dinucleotide phosphate + Dihydrogeranylgeranyl diphosphate in the chloroplast. dihydrogeranylgeranyl-diphosphate:NADP+ oxidoreductase (EC 1.3.1.-), encoded by At1g74470. Imported from aragem model, gpr from Uniprot
- Nicotinamide adenine dinucleotide phosphate - reduced + H+, proton + Dihydrogeranylgeranyl diphosphate + 0.344018 prot_Q9CA67 → Nicotinamide adenine dinucleotide phosphate + Tetrahydrogeranylgeranyl diphosphate in the chloroplast. tetrahydrogeranylgeranyl-diphosphate:NADP+ oxidoreductase (EC 1.3.1.-), encoded by At1g74470. Imported from aragem model, gpr from Uniprot
- Nicotinamide adenine dinucleotide phosphate - reduced + Tetrahydrogeranylgeranyl diphosphate + 0.344018 prot_Q9CA67 → Nicotinamide adenine dinucleotide phosphate + 2 H+, proton + [PR010401] Phytyl_diphosphate in the chloroplast. phytyl-diphosphate:NADP+ oxidoreductase (EC 1.3.1.-), encoded by At1g74470. Imported from aragem model, gpr from Uniprot
- Nicotinamide adenine dinucleotide phosphate - reduced + 4 H+, proton + Geranylgeranyl_diphosphate + 3.38368 prot_Q9SLA8 → Nicotinamide adenine dinucleotide phosphate + Dihydrogeranylgeranyl diphosphate in the chloroplast. dihydrogeranylgeranyl-diphosphate:NADP+ oxidoreductase (EC 1.3.1.-), encoded by At2g05990. Imported from aragem model, gpr from Uniprot
- Nicotinamide adenine dinucleotide phosphate - reduced + H+, proton + Dihydrogeranylgeranyl diphosphate + 3.38368 prot_Q9SLA8 → Nicotinamide adenine dinucleotide phosphate + Tetrahydrogeranylgeranyl diphosphate in the chloroplast. tetrahydrogeranylgeranyl-diphosphate:NADP+ oxidoreductase (EC 1.3.1.-), encoded by At2g05990. Imported from aragem model, gpr from Uniprot
- Nicotinamide adenine dinucleotide phosphate - reduced + Tetrahydrogeranylgeranyl diphosphate + 3.38368 prot_Q9SLA8 → Nicotinamide adenine dinucleotide phosphate + 2 H+, proton + [PR010401] Phytyl_diphosphate in the chloroplast. phytyl-diphosphate:NADP+ oxidoreductase (EC 1.3.1.-), encoded by At2g05990. Imported from aragem model, gpr from Uniprot
- Nicotinamide adenine dinucleotide phosphate - reduced + 4 H+, proton + Geranylgeranyl_diphosphate + 21.834 prot_Q9LVI9 → Nicotinamide adenine dinucleotide phosphate + Dihydrogeranylgeranyl diphosphate in the chloroplast. dihydrogeranylgeranyl-diphosphate:NADP+ oxidoreductase (EC 1.3.1.-), encoded by At3g17810. Imported from aragem model, gpr from Uniprot
- Nicotinamide adenine dinucleotide phosphate - reduced + H+, proton + Dihydrogeranylgeranyl diphosphate + 21.834 prot_Q9LVI9 → Nicotinamide adenine dinucleotide phosphate + Tetrahydrogeranylgeranyl diphosphate in the chloroplast. tetrahydrogeranylgeranyl-diphosphate:NADP+ oxidoreductase (EC 1.3.1.-), encoded by At3g17810. Imported from aragem model, gpr from Uniprot
- Nicotinamide adenine dinucleotide phosphate - reduced + Tetrahydrogeranylgeranyl diphosphate + 21.834 prot_Q9LVI9 → Nicotinamide adenine dinucleotide phosphate + 2 H+, proton + [PR010401] Phytyl_diphosphate in the chloroplast. phytyl-diphosphate:NADP+ oxidoreductase (EC 1.3.1.-), encoded by At3g17810. Imported from aragem model, gpr from Uniprot
- Nicotinamide adenine dinucleotide phosphate - reduced + 4 H+, proton + Geranylgeranyl_diphosphate + 10.2514 prot_Q9SV68 → Nicotinamide adenine dinucleotide phosphate + Dihydrogeranylgeranyl diphosphate in the chloroplast. dihydrogeranylgeranyl-diphosphate:NADP+ oxidoreductase (EC 1.3.1.-), encoded by At4g13010. Imported from aragem model, gpr from Uniprot
- Nicotinamide adenine dinucleotide phosphate - reduced + H+, proton + Dihydrogeranylgeranyl diphosphate + 10.2514 prot_Q9SV68 → Nicotinamide adenine dinucleotide phosphate + Tetrahydrogeranylgeranyl diphosphate in the chloroplast. tetrahydrogeranylgeranyl-diphosphate:NADP+ oxidoreductase (EC 1.3.1.-), encoded by At4g13010. Imported from aragem model, gpr from Uniprot
- Nicotinamide adenine dinucleotide phosphate - reduced + Tetrahydrogeranylgeranyl diphosphate + 10.2514 prot_Q9SV68 → Nicotinamide adenine dinucleotide phosphate + 2 H+, proton + [PR010401] Phytyl_diphosphate in the chloroplast. phytyl-diphosphate:NADP+ oxidoreductase (EC 1.3.1.-), encoded by At4g13010. Imported from aragem model, gpr from Uniprot
- Nicotinamide adenine dinucleotide phosphate - reduced + 4 H+, proton + Geranylgeranyl_diphosphate + 5.46766 prot_P21218 → Nicotinamide adenine dinucleotide phosphate + Dihydrogeranylgeranyl diphosphate in the chloroplast. dihydrogeranylgeranyl-diphosphate:NADP+ oxidoreductase (EC 1.3.1.-), encoded by At4g27440. Imported from aragem model, gpr from Uniprot
- Nicotinamide adenine dinucleotide phosphate - reduced + H+, proton + Dihydrogeranylgeranyl diphosphate + 5.46766 prot_P21218 → Nicotinamide adenine dinucleotide phosphate + Tetrahydrogeranylgeranyl diphosphate in the chloroplast. tetrahydrogeranylgeranyl-diphosphate:NADP+ oxidoreductase (EC 1.3.1.-), encoded by At4g27440. Imported from aragem model, gpr from Uniprot
- Nicotinamide adenine dinucleotide phosphate - reduced + Tetrahydrogeranylgeranyl diphosphate + 5.46766 prot_P21218 → Nicotinamide adenine dinucleotide phosphate + 2 H+, proton + [PR010401] Phytyl_diphosphate in the chloroplast. phytyl-diphosphate:NADP+ oxidoreductase (EC 1.3.1.-), encoded by At4g27440. Imported from aragem model, gpr from Uniprot
- Nicotinamide adenine dinucleotide phosphate - reduced + 4 H+, proton + Geranylgeranyl_diphosphate + 2.34378 prot_Q1H537 → Nicotinamide adenine dinucleotide phosphate + Dihydrogeranylgeranyl diphosphate in the chloroplast. dihydrogeranylgeranyl-diphosphate:NADP+ oxidoreductase (EC 1.3.1.-), encoded by At5g18660. Imported from aragem model, gpr from Uniprot
- Nicotinamide adenine dinucleotide phosphate - reduced + H+, proton + Dihydrogeranylgeranyl diphosphate + 2.34378 prot_Q1H537 → Nicotinamide adenine dinucleotide phosphate + Tetrahydrogeranylgeranyl diphosphate in the chloroplast. tetrahydrogeranylgeranyl-diphosphate:NADP+ oxidoreductase (EC 1.3.1.-), encoded by At5g18660. Imported from aragem model, gpr from Uniprot
- Nicotinamide adenine dinucleotide phosphate - reduced + Tetrahydrogeranylgeranyl diphosphate + 2.34378 prot_Q1H537 → Nicotinamide adenine dinucleotide phosphate + 2 H+, proton + [PR010401] Phytyl_diphosphate in the chloroplast. phytyl-diphosphate:NADP+ oxidoreductase (EC 1.3.1.-), encoded by At5g18660. Imported from aragem model, gpr from Uniprot